# Metabolic pathways - Cysteiniphilum sp. QT6929 (part 2 of 6)
KEGG pathway cys01100
Organism: Cysteiniphilum sp. QT6929 (Prokaryotes > Bacteria > other Gammaproteobacteria > Cysteiniphilum)
Derived from the reference map by orthology, which does not show that the pathway is active here.

Citrate cycle, first carbon oxidation, oxaloacetate => 2-oxoglutarate (module M00010, complete in this genome):
3. Isocitrate <=> 2-Oxoglutarate. Isocitrate + NADP+ <=> Oxalosuccinate + NADPH + H+ (R01899, EC 1.1.1.42). Catalysed by isocitrate dehydrogenase: NYP54_05635. Then: Oxalosuccinate <=> 2-Oxoglutarate + CO2 (R00268, EC 1.1.1.42). Catalysed by isocitrate dehydrogenase: NYP54_05635. Alternatively: Isocitrate + NADP+ <=> 2-Oxoglutarate + CO2 + NADPH + H+ (R00267, EC 1.1.1.42). Catalysed by isocitrate dehydrogenase: NYP54_05635.

UDP-MurNAc biosynthesis, Fru-6P => UDP-MurNAc (module M00995, complete in this genome):
1. D-Fructose 6-phosphate <=> D-Glucosamine 6-phosphate. L-Glutamine + D-Fructose 6-phosphate <=> L-Glutamate + D-Glucosamine 6-phosphate (R00768, EC 2.6.1.16). Catalysed by glutamine---fructose-6-phosphate transaminase (isomerizing): glmS (NYP54_00475), NYP54_10725.
2. D-Glucosamine 6-phosphate <=> alpha-D-Glucosamine 1-phosphate. alpha-D-Glucosamine 1-phosphate <=> D-Glucosamine 6-phosphate (R02060, EC 5.4.2.10). Catalysed by phosphoglucosamine mutase: glmM (NYP54_08830).
3. alpha-D-Glucosamine 1-phosphate <=> N-Acetyl-alpha-D-glucosamine 1-phosphate. Acetyl-CoA + alpha-D-Glucosamine 1-phosphate <=> CoA + N-Acetyl-alpha-D-glucosamine 1-phosphate (R05332, EC 2.3.1.157). Catalysed by bifunctional UDP-N-acetylglucosamine pyrophosphorylase / glucosamine-1-phosphate N-acetyltransferase: glmU (NYP54_00470).
4. N-Acetyl-alpha-D-glucosamine 1-phosphate <=> UDP-N-acetyl-alpha-D-glucosamine. UTP + N-Acetyl-alpha-D-glucosamine 1-phosphate <=> Diphosphate + UDP-N-acetyl-alpha-D-glucosamine (R00416, EC 2.7.7.23). Catalysed by bifunctional UDP-N-acetylglucosamine pyrophosphorylase / glucosamine-1-phosphate N-acetyltransferase: glmU.
5. UDP-N-acetyl-alpha-D-glucosamine <=> UDP-N-acetyl-3-(1-carboxyvinyl)-D-glucosamine. Phosphoenolpyruvate + UDP-N-acetyl-alpha-D-glucosamine <=> UDP-N-acetyl-3-(1-carboxyvinyl)-D-glucosamine + Orthophosphate (R00660, EC 2.5.1.7). Catalysed by UDP-N-acetylglucosamine 1-carboxyvinyltransferase: NYP54_05390.
6. UDP-N-acetyl-3-(1-carboxyvinyl)-D-glucosamine <=> UDP-N-acetylmuramate. UDP-N-acetylmuramate + NAD+ <=> UDP-N-acetyl-3-(1-carboxyvinyl)-D-glucosamine + NADH + H+ (R03191, EC 1.3.1.98). Catalysed by UDP-N-acetylmuramate dehydrogenase: murB (NYP54_05385). Alternatively: UDP-N-acetylmuramate + NADP+ <=> UDP-N-acetyl-3-(1-carboxyvinyl)-D-glucosamine + NADPH + H+ (R03192, EC 1.3.1.98). Catalysed by UDP-N-acetylmuramate dehydrogenase: murB.

PreQ1 biosynthesis, GTP => 7-Aminomethyl-7-deazaguanine (module M00988, complete in this genome):
1. GTP <=> Formamidopyrimidine nucleoside triphosphate. GTP + H2O <=> Formamidopyrimidine nucleoside triphosphate (R00428, EC 3.5.4.16). Catalysed by GTP cyclohydrolase IA: folE (NYP54_01625).
2. Formamidopyrimidine nucleoside triphosphate <=> 2,5-Diaminopyrimidine nucleoside triphosphate. Formamidopyrimidine nucleoside triphosphate + H2O <=> 2,5-Diaminopyrimidine nucleoside triphosphate + Formate (R05046, EC 3.5.4.16). Catalysed by GTP cyclohydrolase IA: folE.
3. 2,5-Diaminopyrimidine nucleoside triphosphate <=> 2,5-Diamino-6-(5'-triphosphoryl-3',4'-trihydroxy-2'-oxopentyl)-amino-4-oxopyrimidine (R05048, EC 3.5.4.16). Catalysed by GTP cyclohydrolase IA: folE.
4. 2,5-Diamino-6-(5'-triphosphoryl-3',4'-trihydroxy-2'-oxopentyl)-amino-4-oxopyrimidine <=> 7,8-Dihydroneopterin 3'-triphosphate. 7,8-Dihydroneopterin 3'-triphosphate + H2O <=> 2,5-Diamino-6-(5'-triphosphoryl-3',4'-trihydroxy-2'-oxopentyl)-amino-4-oxopyrimidine (R04639, EC 3.5.4.16). Catalysed by GTP cyclohydrolase IA: folE.
5. 7,8-Dihydroneopterin 3'-triphosphate <=> 6-Carboxy-5,6,7,8-tetrahydropterin. Reaction R09959. No gene is listed for this step.
6. 6-Carboxy-5,6,7,8-tetrahydropterin <=> 7-Carboxy-7-carbaguanine. 6-Carboxy-5,6,7,8-tetrahydropterin <=> 7-Carboxy-7-carbaguanine + Ammonia (R10002, EC 4.3.99.3). Catalysed by 7-carboxy-7-deazaguanine synthase: NYP54_00625.
7. 7-Carboxy-7-carbaguanine <=> 7-Cyano-7-carbaguanine. 2 ATP + Ammonia + 7-Carboxy-7-carbaguanine <=> 2 AMP + 2 Diphosphate + 7-Cyano-7-carbaguanine (R09978, EC 6.3.4.20). Catalysed by 7-cyano-7-deazaguanine synthase: NYP54_00635.
8. 7-Cyano-7-carbaguanine <=> 7-Aminomethyl-7-carbaguanine. 7-Aminomethyl-7-carbaguanine + 2 NADP+ <=> 7-Cyano-7-carbaguanine + 2 NADPH + 2 H+ (R07605, EC 1.7.1.13). Catalysed by 7-cyano-7-deazaguanine reductase: queF (NYP54_02720).

Tryptophan biosynthesis, chorismate => tryptophan (module M00023, complete in this genome):
1. Chorismate <=> Anthranilate. Chorismate + Ammonia <=> Anthranilate + Pyruvate + H2O (R00985, EC 4.1.3.27). Catalysed by anthranilate synthase component II: NYP54_03305; anthranilate synthase: NYP54_01070. Alternatively: Chorismate + L-Glutamine <=> Anthranilate + Pyruvate + L-Glutamate (R00986, EC 4.1.3.27). Catalysed by anthranilate synthase component II: NYP54_03305; anthranilate synthase: NYP54_01070.
2. Anthranilate <=> N-(5-Phospho-D-ribosyl)anthranilate. N-(5-Phospho-D-ribosyl)anthranilate + Diphosphate <=> Anthranilate + 5-Phospho-alpha-D-ribose 1-diphosphate (R01073, EC 2.4.2.18). Catalysed by anthranilate phosphoribosyltransferase: trpD (NYP54_10530).
3. N-(5-Phospho-D-ribosyl)anthranilate <=> 1-(2-Carboxyphenylamino)-1-deoxy-D-ribulose 5-phosphate (R03509, EC 5.3.1.24). Catalysed by phosphoribosylanthranilate isomerase: NYP54_06855.
4. 1-(2-Carboxyphenylamino)-1-deoxy-D-ribulose 5-phosphate <=> Indoleglycerol phosphate. 1-(2-Carboxyphenylamino)-1-deoxy-D-ribulose 5-phosphate <=> Indoleglycerol phosphate + CO2 + H2O (R03508, EC 4.1.1.48). Catalysed by indole-3-glycerol phosphate synthase: trpC (NYP54_05770).
5. Indoleglycerol phosphate <=> L-Tryptophan. L-Serine + Indoleglycerol phosphate <=> L-Tryptophan + D-Glyceraldehyde 3-phosphate + H2O (R02722, EC 4.2.1.20). Catalysed by tryptophan synthase alpha chain: trpA (NYP54_00765); tryptophan synthase beta chain: trpB (NYP54_00760).

Threonine biosynthesis, aspartate => homoserine => threonine (module M00018, complete in this genome):
1. L-Aspartate <=> 4-Phospho-L-aspartate. ATP + L-Aspartate <=> ADP + 4-Phospho-L-aspartate (R00480, EC 2.7.2.4). Catalysed by aspartate kinase: lysC (NYP54_05760); bifunctional aspartokinase / homoserine dehydrogenase 1: thrA (NYP54_11200).
2. 4-Phospho-L-aspartate <=> L-Aspartate 4-semialdehyde. L-Aspartate 4-semialdehyde + Orthophosphate + NADP+ <=> 4-Phospho-L-aspartate + NADPH + H+ (R02291, EC 1.2.1.11). Catalysed by aspartate-semialdehyde dehydrogenase: asd (NYP54_10705).
3. L-Aspartate 4-semialdehyde <=> L-Homoserine. L-Homoserine + NAD+ <=> L-Aspartate 4-semialdehyde + NADH + H+ (R01773, EC 1.1.1.3). Catalysed by bifunctional aspartokinase / homoserine dehydrogenase 1: thrA. Alternatively: L-Homoserine + NADP+ <=> L-Aspartate 4-semialdehyde + NADPH + H+ (R01775, EC 1.1.1.3). Catalysed by bifunctional aspartokinase / homoserine dehydrogenase 1: thrA.
4. L-Homoserine <=> O-Phospho-L-homoserine. ATP + L-Homoserine <=> ADP + O-Phospho-L-homoserine (R01771, EC 2.7.1.39). Catalysed by homoserine kinase: NYP54_11210.
5. O-Phospho-L-homoserine <=> L-Threonine. O-Phospho-L-homoserine + H2O <=> L-Threonine + Orthophosphate (R01466, EC 4.2.3.1). Catalysed by threonine synthase: thrC (NYP54_09140), thrC (NYP54_11215).

Pyrimidine deoxyribonucleotide biosynthesis, UDP => dTTP (module M00938, complete in this genome):
1. UDP <=> dUDP. Reaction R02018 (NYP54_00155, nrdA, nrdB), as in step 7 of module M00053.
2. dUDP <=> dUTP. Reaction R02331 (ndk), as in step 8 of module M00053.
3. dUTP <=> dUMP. dUTP + H2O <=> dUMP + Diphosphate (R02100, EC 3.6.1.23). Catalysed by dUTP diphosphatase: dut (NYP54_09790).
4. dUMP <=> dTMP. dUMP + 5,10-Methylenetetrahydrofolate <=> Dihydrofolate + dTMP (R02101, EC 2.1.1.45). Catalysed by thymidylate synthase: NYP54_09190.
5. dTMP <=> dTDP. ATP + dTMP <=> ADP + dTDP (R02094, EC 2.7.4.9). Catalysed by dTMP kinase: tmk (NYP54_03080).
6. dTDP <=> dTTP. ATP + dTDP <=> ADP + dTTP (R02093, EC 2.7.4.6). Catalysed by nucleoside-diphosphate kinase: ndk.

Guanine ribonucleotide biosynthesis, IMP => GDP,GTP (module M00050, complete in this genome):
1. IMP <=> Xanthosine 5'-phosphate. IMP + NAD+ + H2O <=> Xanthosine 5'-phosphate + NADH + H+ (R01130, EC 1.1.1.205). Catalysed by IMP dehydrogenase: guaB (NYP54_02690).
2. Xanthosine 5'-phosphate <=> GMP. ATP + Xanthosine 5'-phosphate + Ammonia <=> AMP + Diphosphate + GMP (R01230, EC 6.3.5.2). Catalysed by GMP synthase (glutamine-hydrolysing): guaA (NYP54_00740). Alternatively: ATP + Xanthosine 5'-phosphate + L-Glutamine + H2O <=> AMP + Diphosphate + GMP + L-Glutamate (R01231, EC 6.3.5.2). Catalysed by GMP synthase (glutamine-hydrolysing): guaA.
3. GMP <=> GDP. ATP + GMP <=> ADP + GDP (R00332, EC 2.7.4.8). Catalysed by guanylate kinase: gmk (NYP54_08520).
4. GDP <=> GTP. ATP + GDP <=> ADP + GTP (R00330, EC 2.7.4.6). Catalysed by nucleoside-diphosphate kinase: ndk.

Pyrimidine ribonucleotide biosynthesis, UMP => UDP/UTP,CDP/CTP (module M00052, complete in this genome):
1. UMP <=> UDP. ATP + UMP <=> ADP + UDP (R00158, EC 2.7.4.22). Catalysed by uridylate kinase: pyrH (NYP54_11120).
2. UDP <=> UTP. ATP + UDP <=> ADP + UTP (R00156, EC 2.7.4.6). Catalysed by nucleoside-diphosphate kinase: ndk.
3. UTP <=> CTP. ATP + UTP + Ammonia <=> ADP + Orthophosphate + CTP (R00571, EC 6.3.4.2). Catalysed by CTP synthase: NYP54_04575. Alternatively: ATP + UTP + L-Glutamine + H2O <=> ADP + Orthophosphate + CTP + L-Glutamate (R00573, EC 6.3.4.2). Catalysed by CTP synthase: NYP54_04575.
4. CTP <=> CDP. ATP + CDP <=> ADP + CTP (R00570, EC 2.7.4.6). Catalysed by nucleoside-diphosphate kinase: ndk.

Pantothenate biosynthesis, valine/L-aspartate => pantothenate (module M00119, complete in this genome):
1. L-Valine <=> 3-Methyl-2-oxobutanoic acid. Reaction R01214 (NYP54_08305), as in step 5 of module M00019.
2. 3-Methyl-2-oxobutanoic acid <=> 2-Dehydropantoate. 5,10-Methylenetetrahydrofolate + 3-Methyl-2-oxobutanoic acid + H2O <=> Tetrahydrofolate + 2-Dehydropantoate (R01226, EC 2.1.2.11). Catalysed by 3-methyl-2-oxobutanoate hydroxymethyltransferase: panB (NYP54_06185).
3. 2-Dehydropantoate <=> (R)-Pantoate. (R)-Pantoate + NADP+ <=> 2-Dehydropantoate + NADPH + H+ (R02472, EC 1.1.1.169). Catalysed by 2-dehydropantoate 2-reductase: NYP54_05355; 2-dehydropantoate 2-reductase: NYP54_06180.
4. New starting compound: L-Aspartate <=> beta-Alanine. L-Aspartate <=> beta-Alanine + CO2 (R00489, EC 4.1.1.11). Catalysed by aspartate 1-decarboxylase: NYP54_06195.
5. (R)-Pantoate + beta-Alanine <=> Pantothenate. ATP + (R)-Pantoate + beta-Alanine <=> AMP + Diphosphate + Pantothenate (R02473, EC 6.3.2.1). Catalysed by pantoate--beta-alanine ligase: panC (NYP54_06190).

Coenzyme A biosynthesis, pantothenate => CoA (module M00120, complete in this genome):
1. Pantothenate <=> D-4'-Phosphopantothenate. ATP + Pantothenate <=> ADP + D-4'-Phosphopantothenate (R03018, EC 2.7.1.33). Catalysed by type III pantothenate kinase: NYP54_01630.
2. D-4'-Phosphopantothenate <=> (R)-4'-Phosphopantothenoyl-L-cysteine. CTP + D-4'-Phosphopantothenate + L-Cysteine <=> CMP + Diphosphate + (R)-4'-Phosphopantothenoyl-L-cysteine (R04231, EC 6.3.2.5). Catalysed by phosphopantothenoylcysteine decarboxylase / phosphopantothenate---cysteine ligase: coaBC (NYP54_04185).
3. (R)-4'-Phosphopantothenoyl-L-cysteine <=> Pantetheine 4'-phosphate. (R)-4'-Phosphopantothenoyl-L-cysteine <=> Pantetheine 4'-phosphate + CO2 (R03269, EC 4.1.1.36). Catalysed by phosphopantothenoylcysteine decarboxylase / phosphopantothenate---cysteine ligase: coaBC.
4. Pantetheine 4'-phosphate <=> Dephospho-CoA. ATP + Pantetheine 4'-phosphate <=> Diphosphate + Dephospho-CoA (R03035, EC 2.7.7.3). Catalysed by pantetheine-phosphate adenylyltransferase: coaD (NYP54_09430).
5. Dephospho-CoA <=> CoA. ATP + Dephospho-CoA <=> ADP + CoA (R00130, EC 2.7.1.24). Catalysed by dephospho-CoA kinase: coaE (NYP54_01605).

Biotin biosynthesis, pimeloyl-ACP/CoA => biotin (module M00123, complete in this genome):
1. Pimeloyl-[acyl-carrier protein] <=> 8-Amino-7-oxononanoate. Pimeloyl-[acyl-carrier protein] + L-Alanine <=> 8-Amino-7-oxononanoate + Acyl-carrier protein + CO2 (R10124, EC 2.3.1.47). Catalysed by 8-amino-7-oxononanoate synthase: NYP54_00780.
2. New starting compound: Pimeloyl-CoA <=> 8-Amino-7-oxononanoate. Pimeloyl-CoA + L-Alanine <=> 8-Amino-7-oxononanoate + CoA + CO2 (R03210, EC 2.3.1.47). Catalysed by 8-amino-7-oxononanoate synthase: NYP54_00780.
3. 8-Amino-7-oxononanoate <=> 7,8-Diaminononanoate. S-Adenosyl-L-methionine + 8-Amino-7-oxononanoate <=> S-Adenosyl-4-methylthio-2-oxobutanoate + 7,8-Diaminononanoate (R03231, EC 2.6.1.62). Catalysed by adenosylmethionine---8-amino-7-oxononanoate aminotransferase: bioA (NYP54_00770).
4. 7,8-Diaminononanoate <=> Dethiobiotin. ATP + 7,8-Diaminononanoate + CO2 <=> ADP + Orthophosphate + Dethiobiotin (R03182, EC 6.3.3.3). Catalysed by dethiobiotin synthetase: bioD (NYP54_00795).
5. Dethiobiotin <=> Biotin. Dethiobiotin + Sulfur donor + 2 S-Adenosyl-L-methionine + 2 e- + 2 H+ <=> Biotin + 2 L-Methionine + 2 5'-Deoxyadenosine (R01078, EC 2.8.1.6). Catalysed by biotin synthase: bioB (NYP54_00775).

Adenine ribonucleotide biosynthesis, IMP => ADP,ATP (module M00049, complete in this genome):
1. IMP <=> N6-(1,2-Dicarboxyethyl)-AMP. GTP + IMP + L-Aspartate <=> GDP + Orthophosphate + N6-(1,2-Dicarboxyethyl)-AMP (R01135, EC 6.3.4.4). Catalysed by adenylosuccinate synthase: NYP54_05580.
2. N6-(1,2-Dicarboxyethyl)-AMP <=> AMP. N6-(1,2-Dicarboxyethyl)-AMP <=> Fumarate + AMP (R01083, EC 4.3.2.2). Catalysed by adenylosuccinate lyase: purB.
3. AMP <=> ADP. ATP + AMP <=> 2 ADP (R00127, EC 2.7.4.3). Catalysed by adenylate kinase: adk (NYP54_03205).
4. ADP <=> ATP. ATP + NDP <=> ADP + Nucleoside triphosphate (R00331, EC 2.7.4.6). Catalysed by nucleoside-diphosphate kinase: ndk.

CMP-KDO biosynthesis, ribulose-5P => CMP-KDO (module M00063, complete in this genome):
1. D-Ribulose 5-phosphate <=> D-Arabinose 5-phosphate. D-Arabinose 5-phosphate <=> D-Ribulose 5-phosphate (R01530, EC 5.3.1.13). Catalysed by arabinose-5-phosphate isomerase: NYP54_06625.
2. D-Arabinose 5-phosphate <=> 3-Deoxy-D-manno-octulosonate 8-phosphate. 3-Deoxy-D-manno-octulosonate 8-phosphate + Orthophosphate <=> Phosphoenolpyruvate + D-Arabinose 5-phosphate + H2O (R03254, EC 2.5.1.55). Catalysed by 2-dehydro-3-deoxyphosphooctonate aldolase (KDO 8-P synthase): kdsA (NYP54_10625).
3. 3-Deoxy-D-manno-octulosonate 8-phosphate <=> 3-Deoxy-D-manno-octulosonate. 3-Deoxy-D-manno-octulosonate 8-phosphate + H2O <=> 3-Deoxy-D-manno-octulosonate + Orthophosphate (R03350, EC 3.1.3.45). Catalysed by 3-deoxy-D-manno-octulosonate 8-phosphate phosphatase (KDO 8-P phosphatase): NYP54_00240.
4. 3-Deoxy-D-manno-octulosonate <=> CMP-3-deoxy-D-manno-octulosonate. CTP + 3-Deoxy-D-manno-octulosonate <=> Diphosphate + CMP-3-deoxy-D-manno-octulosonate (R03351, EC 2.7.7.38). Catalysed by 3-deoxy-manno-octulosonate cytidylyltransferase (CMP-KDO synthetase): kdsB (NYP54_06555).

ADP-LDmanHep biosynthesis, sedoheptulose-7P => ADP-LDmanHep (module M00064, complete in this genome):
1. Sedoheptulose 7-phosphate <=> D-glycero-beta-D-manno-Heptose 7-phosphate. Reaction R05645. No gene is listed for this step.
2. D-glycero-beta-D-manno-Heptose 7-phosphate <=> D-glycero-beta-D-manno-Heptose 1,7-bisphosphate. ATP + D-glycero-beta-D-manno-Heptose 7-phosphate <=> ADP + D-glycero-beta-D-manno-Heptose 1,7-bisphosphate (R05646, EC 2.7.1.167). Catalysed by D-beta-D-heptose 7-phosphate kinase / D-beta-D-heptose 1-phosphate adenosyltransferase: hldE (NYP54_00660).
3. D-glycero-beta-D-manno-Heptose 1,7-bisphosphate <=> D-glycero-beta-D-manno-Heptose 1-phosphate. D-glycero-beta-D-manno-Heptose 1,7-bisphosphate + H2O <=> D-glycero-beta-D-manno-Heptose 1-phosphate + Orthophosphate (R05647, EC 3.1.3.82). Catalysed by D-glycero-D-manno-heptose 1,7-bisphosphate phosphatase: gmhB (NYP54_08505).
4. D-glycero-beta-D-manno-Heptose 1-phosphate <=> ADP-D-glycero-beta-D-manno-heptose. ATP + D-glycero-beta-D-manno-Heptose 1-phosphate <=> Diphosphate + ADP-D-glycero-beta-D-manno-heptose (R05644, EC 2.7.7.70). Catalysed by D-beta-D-heptose 7-phosphate kinase / D-beta-D-heptose 1-phosphate adenosyltransferase: hldE.
5. ADP-D-glycero-beta-D-manno-heptose <=> ADP-L-glycero-beta-D-manno-heptose (R05176, EC 5.1.3.20). Catalysed by ADP-L-glycero-D-manno-heptose 6-epimerase: rfaD (NYP54_01895).

Histidine degradation, histidine => N-formiminoglutamate => glutamate (module M00045, complete in this genome):
1. L-Histidine <=> Urocanate. L-Histidine <=> Urocanate + Ammonia (R01168, EC 4.3.1.3). Catalysed by histidine ammonia-lyase: hutH (NYP54_01880).
2. Urocanate <=> 4-Imidazolone-5-propanoate. 4-Imidazolone-5-propanoate <=> Urocanate + H2O (R02914, EC 4.2.1.49). Catalysed by urocanate hydratase: hutU (NYP54_01875).
3. 4-Imidazolone-5-propanoate <=> N-Formimino-L-glutamate. 4-Imidazolone-5-propanoate + H2O <=> N-Formimino-L-glutamate (R02288, EC 3.5.2.7). Catalysed by imidazolonepropionase: hutI (NYP54_01885).
4. N-Formimino-L-glutamate <=> N-Formyl-L-glutamate. Reaction R02286. No gene is listed for this step.
5. N-Formyl-L-glutamate <=> L-Glutamate. Reaction R00525. No gene is listed for this step.
  Alternative to steps 4-5: N-Formimino-L-glutamate <=> L-Glutamate. N-Formimino-L-glutamate + H2O <=> L-Glutamate + Formamide (R02285, EC 3.5.3.8). Catalysed by formiminoglutamase: hutG (NYP54_01870).

Glycine cleavage system (module M00621, complete in this genome):
1. Glycine + Lipoylprotein <=> [Protein]-S8-aminomethyldihydrolipoyllysine + CO2 (R03425, EC 1.4.4.2). Catalysed by glycine cleavage system P protein (glycine dehydrogenase) subunit 1: gcvPA (NYP54_02825); glycine cleavage system P protein (glycine dehydrogenase) subunit 2: gcvPB (NYP54_02820).
2. [Protein]-S8-aminomethyldihydrolipoyllysine + Tetrahydrofolate <=> Dihydrolipoylprotein + 5,10-Methylenetetrahydrofolate + Ammonia (R04125, EC 2.1.2.10). Catalysed by glycine cleavage system T protein (aminomethyltransferase): gcvT (NYP54_02835).
3. Dihydrolipoylprotein <=> Lipoylprotein. Dihydrolipoylprotein + NAD+ <=> Lipoylprotein + NADH + H+ (R03815, EC 1.8.1.4). Catalysed by dihydrolipoyl dehydrogenase: lpdA (NYP54_02850).
4. From the substrate of step 2: Glycine + Tetrahydrofolate <=> Ammonia + 5,10-Methylenetetrahydrofolate. Glycine + Tetrahydrofolate + NAD+ <=> 5,10-Methylenetetrahydrofolate + Ammonia + CO2 + NADH + H+ (R01221, EC 1.4.1.27). Catalysed by glycine cleavage system P protein (glycine dehydrogenase) subunit 1: gcvPA; glycine cleavage system P protein (glycine dehydrogenase) subunit 2: gcvPB; dihydrolipoyl dehydrogenase: lpdA; glycine cleavage system T protein (aminomethyltransferase): gcvT; glycine cleavage system H protein: gcvH (NYP54_02830).

Leucine biosynthesis, 2-oxoisovalerate => 2-oxoisocaproate (module M00432, complete in this genome):
1. 3-Methyl-2-oxobutanoic acid + Acetyl-CoA <=> alpha-Isopropylmalate. alpha-Isopropylmalate + CoA <=> Acetyl-CoA + 3-Methyl-2-oxobutanoic acid + H2O (R01213, EC 2.3.3.13). Catalysed by 2-isopropylmalate synthase: NYP54_08310.
2. alpha-Isopropylmalate => (2R,3S)-3-Isopropylmalate. alpha-Isopropylmalate <=> 2-Isopropylmaleate + H2O (R03968, EC 4.2.1.33). Catalysed by 3-isopropylmalate/(R)-2-methylmalate dehydratase large subunit: leuC (NYP54_08315); 3-isopropylmalate/(R)-2-methylmalate dehydratase small subunit: leuD (NYP54_08320). Then: (2R,3S)-3-Isopropylmalate <=> 2-Isopropylmaleate + H2O (R04001, EC 4.2.1.33). Catalysed by 3-isopropylmalate/(R)-2-methylmalate dehydratase large subunit: leuC; 3-isopropylmalate/(R)-2-methylmalate dehydratase small subunit: leuD.
3. (2R,3S)-3-Isopropylmalate <=> 4-Methyl-2-oxopentanoate. (2R,3S)-3-Isopropylmalate + NAD+ <=> (2S)-2-Isopropyl-3-oxosuccinate + NADH + H+ (R04426, EC 1.1.1.85). Catalysed by 3-isopropylmalate dehydrogenase: leuB (NYP54_08340). Then: 4-Methyl-2-oxopentanoate + CO2 <=> (2S)-2-Isopropyl-3-oxosuccinate (R01652). Non-enzymatic.

Fatty acid biosynthesis, initiation (module M00082, complete in this genome):
1. Acetyl-CoA <=> Malonyl-CoA. ATP + Acetyl-CoA + HCO3- <=> ADP + Orthophosphate + Malonyl-CoA (R00742, EC 6.4.1.2). Catalysed by acetyl-CoA carboxylase, biotin carboxylase subunit: accC (NYP54_07930); acetyl-CoA carboxylase carboxyl transferase subunit alpha: NYP54_00950; acetyl-CoA carboxylase carboxyl transferase subunit beta: accD (NYP54_10285); acetyl-CoA carboxylase biotin carboxyl carrier protein: accB (NYP54_07935).
2. Malonyl-CoA <=> Malonyl-[acyl-carrier protein]. Malonyl-CoA + Acyl-carrier protein <=> CoA + Malonyl-[acyl-carrier protein] (R01626, EC 2.3.1.39). Catalysed by [acyl-carrier-protein] S-malonyltransferase: fabD (NYP54_10980).
3. From the substrate of step 1: Acetyl-CoA <=> Acetyl-[acyl-carrier protein]. Reaction R01624. No gene is listed for this step.
4. Acetyl-[acyl-carrier protein] + Malonyl-[acyl-carrier protein] <=> Acetoacetyl-[acp]. Reaction R04355 (NYP54_05525, NYP54_05510, fabF), as in step 1 of module M00083.
  Alternative to steps 3-4: Acetyl-CoA + Malonyl-[acyl-carrier protein] <=> Acetoacetyl-[acp]. Acetyl-CoA + Malonyl-[acyl-carrier protein] <=> Acetoacetyl-[acp] + CoA + CO2 (R10707, EC 2.3.1.180). Catalysed by 3-oxoacyl-[acyl-carrier-protein] synthase III: NYP54_04850.

Lipoic acid biosynthesis, plants and bacteria, octanoyl-ACP => dihydrolipoyl-E2/H (module M00881, complete in this genome):
1. Octanoyl-[acp] <=> [Lipoyl-carrier protein E2]-N6-octanoyl-L-lysine. Octanoyl-[acp] + Lipoyl-carrier protein E2 <=> [Lipoyl-carrier protein E2]-N6-octanoyl-L-lysine + Acyl-carrier protein (R12427, EC 2.3.1.181). Catalysed by lipoyl(octanoyl) transferase: lipB (NYP54_03975).
2. [Lipoyl-carrier protein E2]-N6-octanoyl-L-lysine <=> Enzyme N6-(dihydrolipoyl)lysine. [Lipoyl-carrier protein E2]-N6-octanoyl-L-lysine + [Fe-S] cluster scaffold protein carrying a [4Fe-4S]2+ cluster + 2 S-Adenosyl-L-methionine + 2 Reduced [2Fe-2S] ferredoxin + 8 H+ <=> Enzyme N6-(dihydrolipoyl)lysine + [Fe-S] cluster scaffold protein + 2 Hydrogen sulfide + 4 Fe2+ + 2 L-Methionine + 2 5'-Deoxyadenosine + 2 Oxidized [2Fe-2S] ferredoxin (R12423, EC 2.8.1.8). Catalysed by lipoyl synthase: lipA (NYP54_00460).
3. From the substrate of step 1: Octanoyl-[acp] <=> [Glycine cleavage system H]-N6-octanoyl-L-lysine. Octanoyl-[acp] + Glycine cleavage system H <=> [Glycine cleavage system H]-N6-octanoyl-L-lysine + Acyl-carrier protein (R12428, EC 2.3.1.181). Catalysed by lipoyl(octanoyl) transferase: lipB.
4. [Glycine cleavage system H]-N6-octanoyl-L-lysine <=> Dihydrolipoylprotein. [Glycine cleavage system H]-N6-octanoyl-L-lysine + [Fe-S] cluster scaffold protein carrying a [4Fe-4S]2+ cluster + 2 S-Adenosyl-L-methionine + 2 Reduced [2Fe-2S] ferredoxin + 8 H+ <=> Dihydrolipoylprotein + [Fe-S] cluster scaffold protein + 2 Hydrogen sulfide + 4 Fe2+ + 2 L-Methionine + 2 5'-Deoxyadenosine + 2 Oxidized [2Fe-2S] ferredoxin (R12424, EC 2.8.1.8). Catalysed by lipoyl synthase: lipA.

UDP-L-FucNAc biosynthesis, UDP-GlcNAc => UDP-L-FucNAc (module M00923, complete in this genome):
1. UDP-N-acetyl-alpha-D-glucosamine <=> UDP-2-acetamido-2,6-dideoxy-beta-L-arabino-hexos-4-ulose. UDP-N-acetyl-alpha-D-glucosamine <=> UDP-2-acetamido-2,6-dideoxy-beta-L-arabino-hexos-4-ulose + H2O (R09697, EC 4.2.1.115). Catalysed by UDP-N-acetylglucosamine 4,6-dehydratase: NYP54_03780.
2. UDP-2-acetamido-2,6-dideoxy-beta-L-arabino-hexos-4-ulose <=> UDP-2-acetamido-2,6-dideoxy-beta-L-lyxo-4-hexulose (R12553, EC 1.1.1.367). Catalysed by UDP-2-acetamido-2,6-beta-L-arabino-hexul-4-ose reductase: NYP54_03775.
3. UDP-2-acetamido-2,6-dideoxy-beta-L-lyxo-4-hexulose <=> UDP-2-acetamido-2,6-dideoxy-beta-L-talose. UDP-2-acetamido-2,6-dideoxy-beta-L-lyxo-4-hexulose + NADPH + H+ <=> UDP-2-acetamido-2,6-dideoxy-beta-L-talose + NADP+ (R12552, EC 1.1.1.367). Catalysed by UDP-2-acetamido-2,6-beta-L-arabino-hexul-4-ose reductase: NYP54_03775.
4. UDP-2-acetamido-2,6-dideoxy-beta-L-talose <=> UDP-N-acetyl-beta-L-fucosamine (R10676, EC 5.1.3.28). Catalysed by UDP-N-acetyl-L-fucosamine synthase: wecB (NYP54_03770).

UDP-MurNAc biosynthesis, anhMurNAc => UDP-MurNAc (module M00996, complete in this genome):
1. 1,6-Anhydro-N-acetyl-beta-muramate <=> N-Acetylmuramic acid 6-phosphate. ATP + 1,6-Anhydro-N-acetyl-beta-muramate + H2O <=> ADP + N-Acetylmuramic acid 6-phosphate (R12755, EC 2.7.1.170). Catalysed by anhydro-N-acetylmuramic acid kinase: NYP54_06410.
2. N-Acetylmuramic acid 6-phosphate <=> N-Acetylmuramate. N-Acetylmuramic acid 6-phosphate + H2O <=> N-Acetylmuramate + Orthophosphate (R11785, EC 3.1.3.105). Catalysed by N-acetyl-D-muramate 6-phosphate phosphatase: NYP54_06340.
3. N-Acetylmuramate <=> N-Acetylmuramic acid alpha-1-phosphate. N-Acetylmuramate + ATP <=> N-Acetylmuramic acid alpha-1-phosphate + ADP (R11024, EC 2.7.1.221). Catalysed by N-acetylmuramate 1-kinase: NYP54_07965.
4. N-Acetylmuramic acid alpha-1-phosphate <=> UDP-N-acetylmuramate. N-Acetylmuramic acid alpha-1-phosphate + UTP <=> UDP-N-acetylmuramate + Diphosphate (R11025, EC 2.7.7.99). Catalysed by N-acetyl-alpha-D-muramate 1-phosphate uridylyltransferase: NYP54_00445.

Serine biosynthesis, glycerate-3P => serine (module M00020, complete in this genome):
1. 3-Phospho-D-glycerate <=> 3-Phosphonooxypyruvate. 3-Phospho-D-glycerate + NAD+ <=> 3-Phosphonooxypyruvate + NADH + H+ (R01513, EC 1.1.1.95). Catalysed by D-3-phosphoglycerate dehydrogenase / 2-oxoglutarate reductase: serA (NYP54_09185).
2. 3-Phosphonooxypyruvate <=> O-Phospho-L-serine. O-Phospho-L-serine + 2-Oxoglutarate <=> 3-Phosphonooxypyruvate + L-Glutamate (R04173, EC 2.6.1.52). Catalysed by phosphoserine aminotransferase: serC (NYP54_05550).
3. O-Phospho-L-serine <=> L-Serine. O-Phospho-L-serine + H2O <=> L-Serine + Orthophosphate (R00582, EC 3.1.3.3). Catalysed by phosphoserine phosphatase: NYP54_10405.

Proline biosynthesis, glutamate => proline (module M00015, complete in this genome):
1. L-Glutamate <=> L-Glutamyl 5-phosphate. ATP + L-Glutamate <=> ADP + L-Glutamyl 5-phosphate (R00239, EC 2.7.2.11). Catalysed by glutamate 5-kinase: proB (NYP54_01935).
2. L-Glutamyl 5-phosphate <=> L-Glutamate 5-semialdehyde. L-Glutamate 5-semialdehyde + Orthophosphate + NADP+ <=> L-Glutamyl 5-phosphate + NADPH + H+ (R03313, EC 1.2.1.41). Catalysed by glutamate-5-semialdehyde dehydrogenase: NYP54_01930.
3. L-Glutamate 5-semialdehyde <=> (S)-1-Pyrroline-5-carboxylate. L-Glutamate 5-semialdehyde <=> (S)-1-Pyrroline-5-carboxylate + H2O (R03314). Non-enzymatic.
4. (S)-1-Pyrroline-5-carboxylate <=> L-Proline. L-Proline + NADP+ <=> (S)-1-Pyrroline-5-carboxylate + NADPH + H+ (R01251, EC 1.5.1.2). Catalysed by pyrroline-5-carboxylate reductase: proC (NYP54_09490).

UDP-Glc biosynthesis, Glc => UDP-Glc (module M00549, complete in this genome):
1. alpha-D-Glucose <=> alpha-D-Glucose 6-phosphate. ATP + alpha-D-Glucose <=> ADP + alpha-D-Glucose 6-phosphate (R01786, EC 2.7.1.2). Catalysed by glucokinase: NYP54_01315; glucokinase: NYP54_08270.
2. alpha-D-Glucose 6-phosphate <=> D-Glucose 1-phosphate. D-Glucose 1-phosphate <=> alpha-D-Glucose 6-phosphate (R00959, EC 5.4.2.2). Catalysed by phosphomannomutase / phosphoglucomutase: NYP54_03690.
3. D-Glucose 1-phosphate <=> UDP-glucose. UTP + D-Glucose 1-phosphate <=> Diphosphate + UDP-glucose (R00289, EC 2.7.7.9). Catalysed by UTP--glucose-1-phosphate uridylyltransferase: galU (NYP54_08515).

Phosphatidylethanolamine (PE) biosynthesis, PA => PS => PE (module M00093, complete in this genome):
1. Phosphatidate <=> CDP-diacylglycerol. CTP + Phosphatidate <=> Diphosphate + CDP-diacylglycerol (R01799, EC 2.7.7.41). Catalysed by phosphatidate cytidylyltransferase: NYP54_11135.
2. CDP-diacylglycerol <=> Phosphatidylserine. CDP-diacylglycerol + L-Serine <=> CMP + Phosphatidylserine (R01800, EC 2.7.8.8). Catalysed by CDP-diacylglycerol---serine O-phosphatidyltransferase: pssA (NYP54_04865).
3. Phosphatidylserine <=> Phosphatidylethanolamine. Phosphatidylserine <=> Phosphatidylethanolamine + CO2 (R02055, EC 4.1.1.65). Catalysed by phosphatidylserine decarboxylase: asd (NYP54_01740).

GDP-Man biosynthesis, Fru-6P => GDP-Man (module M01000, complete in this genome):
1. D-Fructose 6-phosphate <=> D-Mannose 6-phosphate. D-Mannose 6-phosphate <=> D-Fructose 6-phosphate (R00772, EC 5.3.1.8). Catalysed by mannose-1-phosphate guanylyltransferase / mannose-6-phosphate isomerase: NYP54_06225.
2. D-Mannose 6-phosphate <=> D-Mannose 1-phosphate (R01818, EC 5.4.2.8). Catalysed by phosphomannomutase / phosphoglucomutase: NYP54_03690.
3. D-Mannose 1-phosphate <=> GDP-mannose. GTP + D-Mannose 1-phosphate <=> Diphosphate + GDP-mannose (R00885, EC 2.7.7.13). Catalysed by mannose-1-phosphate guanylyltransferase / mannose-6-phosphate isomerase: NYP54_06225.

Glutathione biosynthesis, glutamate => glutathione (module M00118, complete in this genome):
1. L-Glutamate <=> gamma-L-Glutamyl-L-cysteine. ATP + L-Glutamate + L-Cysteine <=> ADP + Orthophosphate + gamma-L-Glutamyl-L-cysteine (R00894, EC 6.3.2.2). Catalysed by glutamate---cysteine ligase: gshA (NYP54_02035).
2. gamma-L-Glutamyl-L-cysteine <=> Glutathione. ATP + gamma-L-Glutamyl-L-cysteine + Glycine <=> ADP + Orthophosphate + Glutathione (R00497, EC 6.3.2.3). Catalysed by glutathione synthase: gshB (NYP54_01245), gshB (NYP54_03180).

Phosphate acetyltransferase-acetate kinase pathway, acetyl-CoA => acetate (module M00579, complete in this genome):
1. Acetyl-CoA <=> Acetyl phosphate. Acetyl-CoA + Orthophosphate <=> CoA + Acetyl phosphate (R00230, EC 2.3.1.8). Catalysed by phosphate acetyltransferase: pta (NYP54_04350).
2. Acetyl phosphate <=> Acetate. ATP + Acetate <=> ADP + Acetyl phosphate (R00315, EC 2.7.2.1). Catalysed by acetate kinase: NYP54_04345.
